One subsystem of modelseed (mishakula-group/BioEMMA_article), a genome-scale metabolic model of an organism or community that the file does not name: 6 reactions and 10 genes.
The model file names no subsystems; reactions are grouped by the subsystem or pathway that their identifiers have in BiGG, VMH, KEGG or MetaCyc, so a group may be only a fragment of its pathway.

- ATP + D-fructose-6-phosphate → ADP + H+ + D-fructose-1,6-bisphosphate in the cytosol. ATP:D-fructose-6-phosphate 1-phosphotransferase (EC 2.7.1.11), encoded by BJKHBEAE_00265 or BJKHBEAE_03212.
- H2O + D-fructose-1,6-bisphosphate → Phosphate + D-fructose-6-phosphate in the cytosol. D-Fructose-1,6-bisphosphate 1-phosphohydrolase (EC 3.1.3.11), encoded by BJKHBEAE_02391 or BJKHBEAE_03221 or BJKHBEAE_02804.
- D-fructose-1,6-bisphosphate ⇌ Glycerone-phosphate + Glyceraldehyde3-phosphate in the cytosol. D-fructose-1,6-bisphosphate D-glyceraldehyde-3-phosphate-lyase (glycerone-phosphate-forming) (EC 4.1.2.13), encoded by BJKHBEAE_02570 or BJKHBEAE_02386.
- NAD + S-(Hydroxymethyl)glutathione ⇌ NADH + H+ + S-Formylglutathione in the cytosol. S-(hydroxymethyl)glutathione dehydrogenase (EC 1.-.-.-, 1.1.1.284), encoded by BJKHBEAE_03370.
- H2O + S-Formylglutathione ⇌ GSH + Formate + H+ in the cytosol. S-Formylglutathione hydrolase (EC 3.1.2.12), encoded by BJKHBEAE_03369 or BJKHBEAE_02628.
- GSH + Formaldehyde ⇌ S-(Hydroxymethyl)glutathione in the cytosol. S-(hydroxymethyl)glutathione synthase (EC 4.4.1.22), no gene assigned.

Subsystem: Methane metabolism